glycogen degradation II in an organism or community that the file does not name
Subsystem of filtered-Reactions.tbl (DriesClose/Validation-PaRMMoSaHN), a genome-scale metabolic model of an organism or community that the file does not name. It holds 15 reactions and 9 genes.

reaction | equation | compartment | EC | gene rule | PMID
rxn00778_c0: D-Ribose 1,5-phosphomutase | Ribose 1-phosphate <=> ribose-5-phosphate | cytosol | 5.4.2.7, 2.7.5.6 | HFBJIN_01245 or HFBJIN_16230 | -
rxn01169_c0: ATP:beta-D-glucose 6-phosphotransferase | beta-D-Glucose + ATP => H+ + ADP + beta-D-Glucose 6-phosphate | cytosol | 2.7.1.1, 2.7.1.2 | HFBJIN_24080 or HFBJIN_24985 | -
rxn12204_c0: alpha-D-glucose 1,6-phosphomutase | Glucose-1-phosphate <=> beta-D-Glucose 6-phosphate | cytosol | 5.4.2.2, 2.7.5.1 | HFBJIN_01245 | -
rxn02379_c0: alpha-D-Hexose 1-phosphate 1,6-phosphomutase | alpha-D-Hexose 1-phosphate <=> alpha-D-Hexose 6-phosphate | cytosol | 5.4.2.2, 2.7.5.1 | HFBJIN_01245 | -
rxn06096_c0: 1,4-alpha-D-Glucan:orthophosphate alpha-D-glucosyltransferase | Phosphate + Starch => Glucose-1-phosphate + Amylose | cytosol | 2.4.1.1 | HFBJIN_01435 or HFBJIN_05040 or HFBJIN_25100 | -
rxn00704_c0: alpha-D-Glucose 1-phosphate 1,6-phosphomutase | Glucose-1-phosphate <=> D-glucose-6-phosphate | cytosol | 5.4.2.2, 2.7.5.1 | HFBJIN_01245 | -
rxn10363_c0: glycogen phosphorylase | Phosphate + branching glycogen <=> Glucose-1-phosphate + glycogen(n-1)branch | cytosol | 2.4.1.1 | HFBJIN_01435 or HFBJIN_05040 or HFBJIN_25100 | -
rxn08126_c0: Amylomaltase (maltotriose) | Maltose + Amylotriose <=> D-Glucose + Maltotetraose | cytosol | 2.4.1.25, 2.4.1.3 | HFBJIN_01310 or HFBJIN_01435 or HFBJIN_05035 | -
rxn00216_c0: ATP:D-glucose 6-phosphotransferase | ATP + D-Glucose => H+ + ADP + D-glucose-6-phosphate | cytosol | 2.7.1.1, 2.7.1.2 | HFBJIN_24080 or HFBJIN_24985 | -
rxn08127_c0: Amylomaltase (maltotetraose) | Maltose + Maltotetraose <=> D-Glucose + Maltopentaose | cytosol | 2.4.1.25, 2.4.1.3 | HFBJIN_01310 or HFBJIN_01435 or HFBJIN_05035 | -
rxn08128_c0: Amylomaltase (maltopentaose) | Maltose + Maltopentaose <=> D-Glucose + Maltohexaose | cytosol | 2.4.1.25, 2.4.1.3 | HFBJIN_01310 or HFBJIN_01435 or HFBJIN_05035 | -
rxn08129_c0: Amylomaltase (maltohexaose) | Maltose + Maltohexaose <=> D-Glucose + Maltoheptaose | cytosol | 2.4.1.25, 2.4.1.3 | HFBJIN_01310 or HFBJIN_01435 or HFBJIN_05035 | -
rxn15115_c0: D-Ribose 1,5-phosphomutase | Ribose 1-phosphate <=> alpha-D-Ribose 5-phosphate | cytosol | 5.4.2.7, 2.7.5.6 | HFBJIN_01245 or HFBJIN_16230 | -
rxn15249_c0: ATP:alpha-D-glucose 6-phosphotransferase | ATP + ALPHA-D-GLUCOSE => H+ + ADP + 6-O-phosphonato-alpha-D-glucopyranose | cytosol | 2.7.1.1, 2.7.1.2 | HFBJIN_24080 or HFBJIN_24985 | -
rxn15594_c0: R06185 | Phosphate + Dextrin => Glucose-1-phosphate + Amylose | cytosol | 2.4.1.1 | HFBJIN_01435 or HFBJIN_05040 or HFBJIN_25100 | -

Genes: HFBJIN_24080, HFBJIN_24985, HFBJIN_01245, HFBJIN_16230, HFBJIN_01435, HFBJIN_05040, HFBJIN_25100, HFBJIN_01310, HFBJIN_05035